Amino acids and related molecules in an organism or community that the file does not name
Subsystem of A3R06 (sirno/niche_expansion_data), a genome-scale metabolic model of an organism or community that the file does not name. It holds 14 reactions and 9 genes.
The model file names no subsystems; reactions are grouped by the subsystem or pathway that their identifiers have in BiGG, VMH, KEGG or MetaCyc, so a group may be only a fragment of its pathway.

- L-Arginine + H2O → Urea + L Ornithine in the cytosol. Arginase (EC 3.5.3.1), encoded by SEED_fig_6666666_289160_peg_1805.
- Carbamoyl phosphate + L Ornithine ⇌ L-Citrulline + H+ + Phosphate in the cytosol. Ornithine carbamoyltransferase (EC 2.1.3.3), encoded by SEED_fig_6666666_289160_peg_156.
- (R)-2,3-Dihydroxy-3-methylpentanoate → H2O + R 2 Oxo 3 methylpentanoate in the cytosol. Dihydroxy acid dehydratase  2 3 dihydroxy 3 methylpentanoate, encoded by SEED_fig_6666666_289160_peg_3240.
- H2O + L-Isoleucine + NAD+ ⇌ H+ + NADH + Ammonium + R 2 Oxo 3 methylpentanoate in the cytosol. Isoleucine dehydrogenase (EC 1.4.1.20, 1.4.1.9), encoded by SEED_fig_6666666_289160_peg_3913.
- H2O + N-Formimidoyl-L-glutamate → L-Glutamate + Formamide in the cytosol. Formimidoylglutamase (EC 3.5.3.8), no gene assigned.
- L-Glutamate + 3-(Imidazol-4-yl)-2-oxopropyl phosphate → 2-Oxoglutarate + H+ + L-Histidinol phosphate in the cytosol. Histidinol phosphate transaminase (EC 2.6.1.9), encoded by SEED_fig_6666666_289160_peg_3000.
- Reduced glutathione + H2O ⇌ Cys-Gly + L-Glutamate in the extracellular space. Gamma glutamyltransferase (EC 3.4.19, 3.4.19.13), encoded by SEED_fig_6666666_289160_peg_2264.
- H+ + H2O + 1-(5-Phosphoribosyl)-AMP → 1-(5-Phosphoribosyl)-5-[(5-phosphoribosylamino)methylideneamino]imidazole-4-carboxamide in the cytosol. Phosphoribosyl AMP cyclohydrolase (EC 3.5.4.19), encoded by SEED_fig_6666666_289160_peg_1587.
- L-Cysteate → CO2 + Taurine in the cytosol. Sulfinoalanine decarboxylase (EC 4.1.1.15, 4.1.1.29), no gene assigned.
- O-Succinyl-L-homoserine + Methanethiol → H+ + L-Methionine + Succinate in the cytosol. O succinylhomoserine lyase  methanethiol (EC 4.2.99.9), no gene assigned.
- Hydrogen peroxide + L-Methionine → H2O + L methionine R oxide in the cytosol. L methionine R oxide  H2O2, encoded by SEED_fig_6666666_289160_peg_3939.
- Reduced thioredoxin + L methionine R oxide → H2O + L-Methionine + Oxidized thioredoxin in the cytosol. L methionine R oxide reductase  trdrd, encoded by SEED_fig_6666666_289160_peg_3939.
- Hydrogen peroxide + L-Methionine → H2O + L Methionine S oxide in the cytosol. L methionine S oxide reductase  H2O2, encoded by SEED_fig_6666666_289160_peg_4039.
- Reduced thioredoxin + L Methionine S oxide → H2O + L-Methionine + Oxidized thioredoxin in the cytosol. L methionine S oxide reductase  trdrd (EC 1.8.4.13, 1.8.4.14), encoded by SEED_fig_6666666_289160_peg_4039.

Genes: SEED_fig_6666666_289160_peg_1805, SEED_fig_6666666_289160_peg_3240, SEED_fig_6666666_289160_peg_2264, SEED_fig_6666666_289160_peg_3000, SEED_fig_6666666_289160_peg_3913, SEED_fig_6666666_289160_peg_3939, SEED_fig_6666666_289160_peg_4039, SEED_fig_6666666_289160_peg_156, SEED_fig_6666666_289160_peg_1587